Cardiolipin Biosynthesis CL(a-15:0/i-17:0/i-18:0/20:0) (PW472660)

Organism: Homo sapiens
Category: Metabolic

Description
Cardiolipin (CL) is an important component of the inner mitochondrial membrane where it constitutes about 20% of the total lipid composition. It is essential for the optimal function of numerous enzymes that are involved in mitochondrial energy metabolism (Wikipedia). Cardiolipin biosynthesis occurs mainly in the mitochondria, but there also exists an alternative synthesis route for CDP-diacylglycerol that takes place in the endoplasmic reticulum. This second route may supplement this pathway. All membrane-localized enzymes are coloured dark green in the image. First, dihydroxyacetone phosphate (or glycerone phosphate) from glycolysis is used by the cytosolic enzyme glycerol-3-phosphate dehydrogenase [NAD(+)] to synthesize sn-glycerol 3-phosphate. Second, the mitochondrial outer membrane enzyme glycerol-3-phosphate acyltransferase esterifies an acyl-group to the sn-1 position of sn-glycerol 3-phosphate to form 1-acyl-sn-glycerol 3-phosphate (lysophosphatidic acid or LPA). Third, the enzyme 1-acyl-sn-glycerol-3-phosphate acyltransferase converts LPA into phosphatidic acid (PA or 1,2-diacyl-sn-glycerol 3-phosphate) by esterifying an acyl-group to the sn-2 position of the glycerol backbone. PA is then transferred to the inner mitochondrial membrane to continue cardiolipin synthesis. Fourth, magnesium-dependent phosphatidate cytidylyltransferase catalyzes the conversion of PA into CDP-diacylglycerol. Fifth, CDP-diacylglycerol--glycerol-3-phosphate 3-phosphatidyltransferase synthesizes phosphatidylglycerophosphate (PGP). Sixth, phosphatidylglycerophosphatase and protein-tyrosine phosphatase dephosphorylates PGP to form phosphatidylglycerol (PG). Last, cardiolipin synthase catalyzes the synthesis of cardiolipin by transferring a phosphatidyl group from a second CDP-diacylglycerol to PG. It requires a divalent metal cation cofactor.

Reactions among these elements
1. Dihydroxyacetone phosphate + NADH => Glycerol 3-phosphate + NAD; catalysed by Glycerol-3-phosphate dehydrogenase [NAD(+)], cytoplasmic (GPD1)

Proteins
Glycerol-3-phosphate dehydrogenase [NAD(+)], cytoplasmic (GPD1, P21695); 1-Acyl-sn-glycerol-3-phosphate acyltransferase epsilon (AGPAT5, Q9NUQ2); Phosphatidate cytidylyltransferase 2 (CDS2, O95674); CDP-diacylglycerol--glycerol-3-phosphate 3-phosphatidyltransferase, mitochondrial (PGS1, Q32NB8); Phosphatidylglycerophosphatase and protein-tyrosine phosphatase 1 (PTPMT1, Q8WUK0); Cardiolipin synthase (CRLS1, Q9UJA2); Glycerol-3-phosphate acyltransferase

Genes in the diagram
GPAM

Metabolites
Anteisopentadecanoyl-CoA; CDP-DG(a-15:0/i-17:0); Coenzyme A; Cytidine monophosphate; Cytidine triphosphate; Dihydroxyacetone phosphate; Glycerol 3-phosphate; Hydrogen Ion; Isoheptadecanoyl-CoA; NAD; NADH; PG(16:0/16:0); Phosphate; Pyrophosphate; Water

References
PMID 16678169, PMID 21173190, PMID 22409430, PMID 16460752